BiGGr 2605619_8: Reactions with no subsystem (part 4 of 4)
Organism: Escherichia coli O16:H48 (genome 2605619.8)
579 reactions and 265 genes.

- water + Phosphatidylglycerol (dioctadecanoyl, n-C18:0) -> 1-octadecanoyl-sn-glycero-3-phospho-(1'-sn-glycerol)(1-) + hydron + octadecanoate in the periplasm. Phospholipase A2 (phosphatidylglycerol, n-C18:0) (periplasm), encoded by IJAIGKOA_04353.
- 2 Phosphatidylglycerol (dioctadec-11-enoyl, n-C18:1) <-> Cardiolipin (tetraoctadec-11-enoyl, n-C18:1) + glycerol in the periplasm. Cardiolipin synthase (periplasmic, n-C18:1), encoded by IJAIGKOA_02470 or IJAIGKOA_02932.
- Cardiolipin (tetraoctadec-11-enoyl, n-C18:1) + water -> hydron + 1,2-dioctadec-11-enoyl-sn-glycerol 3-phosphate + Phosphatidylglycerol (dioctadec-11-enoyl, n-C18:1) in the periplasm. Cardiolipin hydrolase (periplasm, n-C18:1), no gene assigned.
- water + 1,2-dioctadec-11-enoyl-sn-glycerol 3-phosphate -> 2-octadec-11-enoyl-sn-glycerol 3-phosphate + oleate in the periplasm. Phospholipase A1 (phosphatidate, n-C18:1) (periplasm), encoded by IJAIGKOA_04353.
- water + 1,2-dioctadec-11-enoyl-sn-glycerol 3-phosphate -> 1-octadec-11-enoyl-sn-glycerol 3-phosphate + hydron + oleate in the periplasm. Phospholipase A2 (phosphatidate, n-C18:1) (periplasm), encoded by IJAIGKOA_04353.
- 1-octadec-11-enoyl-sn-glycerol 3-phosphate + water -> sn-glycerol 3-phosphate(2-) + hydron + oleate in the periplasm. Lysophospholipase L1 (2-acylglycerophosphotidate, n-C18:1) (periplasm), encoded by IJAIGKOA_03293.
- water + 1,2-dioctadec-11-enoyl-sn-glycerol 3-phosphate -> 1,2-di-[(11Z)-octadecenoyl]glycerol + hydrogenphosphate in the periplasm. Phosphatidate phosphatase (periplasmic, n-C18:1), encoded by IJAIGKOA_02439.
- water + Phosphatidylglycerol (dioctadec-11-enoyl, n-C18:1) -> 2-Acyl-sn-glycero-3-phosphoglycerol (n-C18:1) + hydron + oleate in the periplasm. Phospholipase A1 (phosphatidylglycerol, n-C18:1) (periplasm), encoded by IJAIGKOA_04353.
- water + Phosphatidylglycerol (dioctadec-11-enoyl, n-C18:1) -> 1-Acyl-sn-glycero-3-phosphoglycerol (n-C18:1) + hydron + oleate in the periplasm. Phospholipase A2 (phosphatidylglycerol, n-C18:1) (periplasm), encoded by IJAIGKOA_04353.
- 1-Acyl-sn-glycero-3-phosphoglycerol (n-C18:1) + water -> sn-glycero-3-phosphoglycerol(1-) + hydron + oleate in the periplasm. Lysophospholipase L1 (2-acylglycerophosphoglycerol, n-C18:1) (periplasm), encoded by IJAIGKOA_03293.
- 2 Phosphatidylglycerol (didodecanoyl, n-C12:0) <-> Cardiolipin (tetradodecanoyl, n-C12:0) + glycerol in the periplasm. Cardiolipin synthase (periplasmic, n-C12:0), encoded by IJAIGKOA_02932 or IJAIGKOA_02470.
- Cardiolipin (tetradodecanoyl, n-C12:0) + water -> hydron + 1,2-didodecanoyl-sn-glycerol 3-phosphate + Phosphatidylglycerol (didodecanoyl, n-C12:0) in the periplasm. Cardiolipin hydrolase (periplasm, n-C12:0), no gene assigned.
- water + 1,2-didodecanoyl-sn-glycerol 3-phosphate -> 1,2-dilauroyl-sn-glycerol + hydrogenphosphate in the periplasm. Phosphatidate phosphatase (periplasmic, n-C12:0), encoded by IJAIGKOA_02439.
- water + 1,2-didodecanoyl-sn-glycerol 3-phosphate -> 1-lauroyl-sn-glycerol 3-phosphate(2-) + dodecanoate + hydron in the periplasm. Phospholipase A2 (phosphatidate, n-C12:0) (periplasm), encoded by IJAIGKOA_04353.
- water + 1,2-didodecanoyl-sn-glycerol 3-phosphate -> 2-dodecanoyl-sn-glycerol 3-phosphate + dodecanoate in the periplasm. Phospholipase A1 (phosphatidate, n-C12:0) (periplasm), encoded by IJAIGKOA_04353.
- water + Phosphatidylglycerol (didodecanoyl, n-C12:0) -> 2-Acyl-sn-glycero-3-phosphoglycerol (n-C12:0) + dodecanoate + hydron in the periplasm. Phospholipase A1 (phosphatidylglycerol, n-C12:0) (periplasm), encoded by IJAIGKOA_04353.
- water + Phosphatidylglycerol (didodecanoyl, n-C12:0) -> 1-Acyl-sn-glycero-3-phosphoglycerol (n-C12:0) + dodecanoate + hydron in the periplasm. Phospholipase A2 (phosphatidylglycerol, n-C12:0) (periplasm), encoded by IJAIGKOA_04353.
- 1-Acyl-sn-glycero-3-phosphoglycerol (n-C12:0) + water -> dodecanoate + sn-glycero-3-phosphoglycerol(1-) + hydron in the periplasm. Lysophospholipase L1 (2-acylglycerophosphoglycerol, n-C12:0) (periplasm), encoded by IJAIGKOA_03293.
- 2 Phosphatidylglycerol (dihexadecanoyl, n-C16:0) <-> Cardiolipin (tetrahexadecanoyl, n-C16:0) + glycerol in the periplasm. Cardiolipin synthase (periplasmic, n-C16:0), encoded by IJAIGKOA_02932 or IJAIGKOA_02470.
- Cardiolipin (tetrahexadecanoyl, n-C16:0) + water -> hydron + 1,2-dihexadecanoyl-sn-glycerol-3-phosphate(2-) + Phosphatidylglycerol (dihexadecanoyl, n-C16:0) in the periplasm. Cardiolipin hydrolase (periplasm, n-C16:0), no gene assigned.
- Applipoprotein + Phosphatidylglycerol (dihexadecanoyl, n-C16:0) -> 2-Acyl-sn-glycero-3-phosphoglycerol (n-C16:0) + Lipoprotein in the periplasm. Apolipoprotein N-acyltransferase (phosphatidylglycerol, periplasm), encoded by IJAIGKOA_02034 and IJAIGKOA_03124.
- water + Phosphatidylglycerol (dihexadecanoyl, n-C16:0) -> 1-hexadecanoyl-sn-glycero-3-phospho-(1'-sn-glycerol)(1-) + hydron + hexadecanoate in the periplasm. Phospholipase A2 (phosphatidylglycerol, n-C16:0) (periplasm), encoded by IJAIGKOA_04353.
- water + Phosphatidylglycerol (dihexadecanoyl, n-C16:0) -> 2-Acyl-sn-glycero-3-phosphoglycerol (n-C16:0) + hydron + hexadecanoate in the periplasm. Phospholipase A1 (phosphatidylglycerol, n-C16:0) (periplasm), encoded by IJAIGKOA_04353.
- water + 1,2-dihexadecanoyl-sn-glycerol-3-phosphate(2-) -> 2-hexadecanoyl-sn-glycerol 3-phosphate + hexadecanoate in the periplasm. Phospholipase A1 (phosphatidate, n-C16:0) (periplasm), encoded by IJAIGKOA_04353.
- 2 Phosphatidylglycerol (dihexadec-9-enoyl, n-C16:1) <-> Cardiolipin (tetrahexadec-9-enoyl, n-C16:1) + glycerol in the periplasm. Cardiolipin synthase (periplasmic, n-C16:1), encoded by IJAIGKOA_02470 or IJAIGKOA_02932.
- Cardiolipin (tetrahexadec-9-enoyl, n-C16:1) + water -> hydron + 1,2-dihexadec-9-enoyl-sn-glycerol 3-phosphate + Phosphatidylglycerol (dihexadec-9-enoyl, n-C16:1) in the periplasm. Cardiolipin hydrolase (periplasm, n-C16:1), no gene assigned.
- water + 1,2-dihexadec-9-enoyl-sn-glycerol 3-phosphate -> 1,2-di-palmitoleoyl-2-sn-glycerol + hydrogenphosphate in the periplasm. Phosphatidate phosphatase (periplasmic, n-C16:1), encoded by IJAIGKOA_02439.
- water + 1,2-dihexadec-9-enoyl-sn-glycerol 3-phosphate -> 1-hexadec-9-enoyl-sn-glycerol 3-phosphate + hydron + palmitoleate in the periplasm. Phospholipase A2 (phosphatidate, n-C16:1) (periplasm), encoded by IJAIGKOA_04353.
- 1-hexadec-9-enoyl-sn-glycerol 3-phosphate + water -> sn-glycerol 3-phosphate(2-) + hydron + palmitoleate in the periplasm. Lysophospholipase L1 (2-acylglycerophosphotidate, n-C16:1) (periplasm), encoded by IJAIGKOA_03293.
- water + 1,2-dihexadec-9-enoyl-sn-glycerol 3-phosphate -> 2-hexadec-9-enoyl-sn-glycerol 3-phosphate + palmitoleate in the periplasm. Phospholipase A1 (phosphatidate, n-C16:1) (periplasm), encoded by IJAIGKOA_04353.
- water + Phosphatidylglycerol (dihexadec-9-enoyl, n-C16:1) -> 2-Acyl-sn-glycero-3-phosphoglycerol (n-C16:1) + hydron + palmitoleate in the periplasm. Phospholipase A1 (phosphatidylglycerol, n-C16:1) (periplasm), encoded by IJAIGKOA_04353.
- water + Phosphatidylglycerol (dihexadec-9-enoyl, n-C16:1) -> 1-Acyl-sn-glycero-3-phosphoglycerol (n-C16:1) + hydron + palmitoleate in the periplasm. Phospholipase A2 (phosphatidylglycerol, n-C16:1) (periplasm), encoded by IJAIGKOA_04353.
- 1-Acyl-sn-glycero-3-phosphoglycerol (n-C16:1) + water -> sn-glycero-3-phosphoglycerol(1-) + hydron + palmitoleate in the periplasm. Lysophospholipase L1 (2-acylglycerophosphoglycerol, n-C16:1) (periplasm), encoded by IJAIGKOA_03293.
- 2 Phosphatidylglycerol (ditetradec-7-enoyl, n-C14:1) <-> Cardiolipin (tetratetradec-7-enoyl, n-C14:1) + glycerol in the periplasm. Cardiolipin synthase (periplasmic, n-C14:1), encoded by IJAIGKOA_02470 or IJAIGKOA_02932.
- Cardiolipin (tetratetradec-7-enoyl, n-C14:1) + water -> hydron + 1,2-ditetradec-7-enoyl-sn-glycerol 3-phosphate + Phosphatidylglycerol (ditetradec-7-enoyl, n-C14:1) in the periplasm. Cardiolipin hydrolase (periplasm, n-C14:1), no gene assigned.
- water + 1,2-ditetradec-7-enoyl-sn-glycerol 3-phosphate -> 1,2-di-(7Z-tetradecenoyl)-sn-glycerol + hydrogenphosphate in the periplasm. Phosphatidate phosphatase (periplasmic, n-C14:1), encoded by IJAIGKOA_02439.
- water + 1,2-ditetradec-7-enoyl-sn-glycerol 3-phosphate -> 1-tetradec-7-enoyl-sn-glycerol 3-phosphate + hydron + myristoleate in the periplasm. Phospholipase A2 (phosphatidate, n-C14:1) (periplasm), encoded by IJAIGKOA_04353.
- 1-tetradec-7-enoyl-sn-glycerol 3-phosphate + water -> sn-glycerol 3-phosphate(2-) + hydron + myristoleate in the periplasm. Lysophospholipase L1 (2-acylglycerophosphotidate, n-C14:1) (periplasm), encoded by IJAIGKOA_03293.
- water + 1,2-ditetradec-7-enoyl-sn-glycerol 3-phosphate -> 2-tetradec-7-enoyl-sn-glycerol 3-phosphate + myristoleate in the periplasm. Phospholipase A1 (phosphatidate, n-C14:1) (periplasm), encoded by IJAIGKOA_04353.
- water + Phosphatidylglycerol (ditetradec-7-enoyl, n-C14:1) -> 2-Acyl-sn-glycero-3-phosphoglycerol (n-C14:1) + hydron + myristoleate in the periplasm. Phospholipase A1 (phosphatidylglycerol, n-C14:1) (periplasm), encoded by IJAIGKOA_04353.
- water + Phosphatidylglycerol (ditetradec-7-enoyl, n-C14:1) -> 1-Acyl-sn-glycero-3-phosphoglycerol (n-C14:1) + hydron + myristoleate in the periplasm. Phospholipase A2 (phosphatidylglycerol, n-C14:1) (periplasm), encoded by IJAIGKOA_04353.
- 1-Acyl-sn-glycero-3-phosphoglycerol (n-C14:1) + water -> sn-glycero-3-phosphoglycerol(1-) + hydron + myristoleate in the periplasm. Lysophospholipase L1 (2-acylglycerophosphoglycerol, n-C14:1) (periplasm), encoded by IJAIGKOA_03293.
- water + Phosphatidylglycerophosphate (ditetradec-7-enoyl, n-C14:1) -> Phosphatidylglycerol (ditetradec-7-enoyl, n-C14:1) + hydrogenphosphate in the periplasm. Phosphatidylglycerol phosphate phosphatase (periplasm, n-C14:1), encoded by IJAIGKOA_03369 or IJAIGKOA_02439.
- water + Phosphatidylglycerophosphate (dihexadecanoyl, n-C16:0) -> Phosphatidylglycerol (dihexadecanoyl, n-C16:0) + hydrogenphosphate in the periplasm. Phosphatidylglycerol phosphate phosphatase (periplasm, n-C16:0), encoded by IJAIGKOA_03369 or IJAIGKOA_02439.
- water + Phosphatidylglycerophosphate (dioctadecanoyl, n-C18:0) -> Phosphatidylglycerol (dioctadecanoyl, n-C18:0) + hydrogenphosphate in the periplasm. Phosphatidylglycerol phosphate phosphatase (periplasm, n-C18:0), encoded by IJAIGKOA_03369 or IJAIGKOA_02439.
- 2-tetradec-7-enoyl-sn-glycerol 3-phosphate + water -> sn-glycerol 3-phosphate(2-) + 2 hydron + myristoleate in the cytosol. Lysophospholipase L2 (2-acylglycerophosphotidate, n-C14:1), encoded by IJAIGKOA_04349.
- CDP-dipalmitoyl-sn-glycerol(2-) + sn-glycerol 3-phosphate(2-) -> cytidine 5'-monophosphate(2-) + hydron + Phosphatidylglycerophosphate (dihexadecanoyl, n-C16:0) in the cytosol. Phosphatidylglycerol synthase (n-C16:0), encoded by IJAIGKOA_01796.
- water + Phosphatidylglycerophosphate (dihexadecanoyl, n-C16:0) -> Phosphatidylglycerol (dihexadecanoyl, n-C16:0) + hydrogenphosphate in the cytosol. Phosphatidylglycerol phosphate phosphatase (n-C16:0), encoded by IJAIGKOA_03369 or IJAIGKOA_02439.
- Two linked disacharide pentapeptide murein units (uncrosslinked, middle of chain) -> D-alanine + Two disacharide linked murein units, pentapeptide crosslinked tetrapeptide (A2pm->D-ala) (middle of chain) in the periplasm. Murein crosslinking transpeptidase 1A:(A2pm->D-ala) (periplasm), encoded by (IJAIGKOA_03146 and IJAIGKOA_03674 and IJAIGKOA_00318) or (IJAIGKOA_03146 and IJAIGKOA_03674 and IJAIGKOA_03611).
- water + Two disacharide linked murein units, pentapeptide crosslinked tetrapeptide (A2pm->D-ala) (middle of chain) -> D-alanine + Two disacharide linked murein units, tetrapeptide corsslinked tetrapeptide (A2pm->D-ala) (middle of chain) in the periplasm. Murein D,D-carboxypeptidase (murein5px4p) (periplasm), encoded by IJAIGKOA_03149 or IJAIGKOA_00539 or IJAIGKOA_02882 or IJAIGKOA_01702 or IJAIGKOA_03410 or IJAIGKOA_01271.
- water + Two disacharide linked murein units, tetrapeptide corsslinked tetrapeptide (A2pm->D-ala) (middle of chain) -> Two linked disacharide tetrapeptide murein units (uncrosslinked, middle of chain) in the periplasm. Murein D,D-endopeptidase (murein4px4p) (periplasm), encoded by IJAIGKOA_00539 or IJAIGKOA_01377 or IJAIGKOA_01574 or IJAIGKOA_02057 or IJAIGKOA_01851 or IJAIGKOA_01533 or IJAIGKOA_03410.
- Two linked disacharide tetrapeptide murein units (uncrosslinked, middle of chain) -> 2 N-Acetyl-D-glucosamine(anhydrous)N-Acetylmuramyl-tetrapeptide in the periplasm. Murein lytic transglycosylase (murein4p4p) (periplasm), encoded by IJAIGKOA_00751 or IJAIGKOA_03764 or IJAIGKOA_00898 or IJAIGKOA_01012 or IJAIGKOA_02531 or IJAIGKOA_01149 or IJAIGKOA_03547 or IJAIGKOA_02626.
- N-Acetyl-D-glucosamine(anhydrous)N-Acetylmuramyl-tetrapeptide + water -> L-alanine-D-glutamate-meso-2,6-diaminoheptanedioate-D-alanine + N-Acetyl-D-glucosamine(anhydrous)N-Acetylmuramic acid in the periplasm. N-Acetyl-D-glucosamine(anhydrous)N-Acetylmuramyl-tetrapeptide amidase (periplasm), encoded by IJAIGKOA_00894 or IJAIGKOA_03994 or IJAIGKOA_01266 or IJAIGKOA_02854.
- L-alanine-D-glutamate-meso-2,6-diaminoheptanedioate-D-alanine + water -> L-alanine-D-glutamate-meso-2,6-diaminoheptanedioate + D-alanine in the periplasm. Tetrapeptide L,D-carboxypeptidase (periplasm), encoded by IJAIGKOA_01533.
- N-Acetyl-D-glucosamine(anhydrous)N-Acetylmuramyl-tetrapeptide + water -> D-alanine + N-Acetyl-D-glucosamine(anhydrous)N-Acetylmuramyl-tripeptide in the periplasm. N-Acetyl-D-glucosamine(anhydrous)N-Acetylmuramyl-tetrapeptide L,D-carboxypeptidase (periplasmic), encoded by IJAIGKOA_01533.
- N-Acetyl-D-glucosamine(anhydrous)N-Acetylmuramyl-tripeptide + water -> L-alanine-D-glutamate-meso-2,6-diaminoheptanedioate + N-Acetyl-D-glucosamine(anhydrous)N-Acetylmuramic acid in the periplasm. N-Acetyl-D-glucosamine(anhydrous)N-Acetylmuramyl-tripeptide amidase (periplasm), encoded by IJAIGKOA_03994 or IJAIGKOA_01266 or IJAIGKOA_00894 or IJAIGKOA_02854.
- water + Two linked disacharide tetrapeptide murein units (uncrosslinked, middle of chain) -> D-alanine + Two linked disacharide tetrapeptide and tripeptide murein units (uncrosslinked, middle of chain) in the periplasm. Murein L,D-carboxypeptidase (murein4p4p) (periplasm), encoded by IJAIGKOA_02796 or IJAIGKOA_01721 or IJAIGKOA_02610 or IJAIGKOA_02033 or IJAIGKOA_02902.
- water + Two linked disacharide tetrapeptide and tripeptide murein units (uncrosslinked, middle of chain) -> D-alanine + Two linked disacharide tripeptide murein units (uncrosslinked, middle of chain) in the periplasm. Murein L,D-carboxypeptidase (murein4p3p) (periplasm), encoded by IJAIGKOA_02610 or IJAIGKOA_02902 or IJAIGKOA_01721 or IJAIGKOA_02033 or IJAIGKOA_02796.
- Two linked disacharide tripeptide murein units (uncrosslinked, middle of chain) -> 2 N-Acetyl-D-glucosamine(anhydrous)N-Acetylmuramyl-tripeptide in the periplasm. Murein lytic transglycosylase (murein3p3p) (periplasm), encoded by IJAIGKOA_03764 or IJAIGKOA_00898 or IJAIGKOA_01012 or IJAIGKOA_02531 or IJAIGKOA_00751 or IJAIGKOA_01149 or IJAIGKOA_03547 or IJAIGKOA_02626.
- Two linked disacharide tetrapeptide and tripeptide murein units (uncrosslinked, middle of chain) -> N-Acetyl-D-glucosamine(anhydrous)N-Acetylmuramyl-tripeptide + N-Acetyl-D-glucosamine(anhydrous)N-Acetylmuramyl-tetrapeptide in the periplasm. Murein lytic transglycosylase (murein4p3p) (periplasm), encoded by IJAIGKOA_00751 or IJAIGKOA_03764 or IJAIGKOA_00898 or IJAIGKOA_01012 or IJAIGKOA_02531 or IJAIGKOA_01149 or IJAIGKOA_03547 or IJAIGKOA_02626.
- water + Two disacharide linked murein units, pentapeptide crosslinked tetrapeptide (A2pm->D-ala) (middle of chain) -> D-alanyl-D-alanine zwitterion + Two disacharide linked murein units, tripeptide crosslinked tetrapeptide (A2pm->D-ala) (middle of chain) in the periplasm. Murein L,D-carboxypeptidase (murein5px4p) (periplasm), encoded by IJAIGKOA_02796 or IJAIGKOA_01721 or IJAIGKOA_02610 or IJAIGKOA_02033 or IJAIGKOA_02902.
- water + Two disacharide linked murein units, tripeptide crosslinked tetrapeptide (A2pm->D-ala) (middle of chain) -> Two linked disacharide tetrapeptide and tripeptide murein units (uncrosslinked, middle of chain) in the periplasm. Murein D,D-endopeptidase (murein3px4p) (periplasm), encoded by IJAIGKOA_00539 or IJAIGKOA_01377 or IJAIGKOA_01574 or IJAIGKOA_02057 or IJAIGKOA_01851 or IJAIGKOA_01533 or IJAIGKOA_03410.
- water + Two disacharide linked murein units, pentapeptide crosslinked tetrapeptide (A2pm->D-ala) (middle of chain) -> Two linked disacharide pentapeptide and tetrapeptide murein units (uncrosslinked, middle of chain) in the periplasm. Murein D,D-endopeptidase (murein5px4p) (periplasm), encoded by IJAIGKOA_00539 or IJAIGKOA_01377 or IJAIGKOA_01574 or IJAIGKOA_01533 or IJAIGKOA_03410 or IJAIGKOA_02057 or IJAIGKOA_01851.
- water + Two linked disacharide pentapeptide and tetrapeptide murein units (uncrosslinked, middle of chain) -> D-alanine + Two linked disacharide tetrapeptide murein units (uncrosslinked, middle of chain) in the periplasm. Murein D,D-carboxypeptidase (murein5p4p) (periplasm), encoded by IJAIGKOA_03149 or IJAIGKOA_00539 or IJAIGKOA_02882 or IJAIGKOA_01702 or IJAIGKOA_01271 or IJAIGKOA_03410.
- Three linked disacharide pentapeptide murein units (uncrosslinked, middle of chain) -> 2 D-alanine + Three disacharide linked murein units (pentapeptide crosslinked tetrapeptide (A2pm->D-ala) tetrapeptide corsslinked tetrapeptide (A2pm->D-ala)) (middle of chain) in the periplasm. Murein crosslinking transpeptidase 1A:(A2pm->D-ala) (periplasm), encoded by (IJAIGKOA_03146 and IJAIGKOA_03674 and IJAIGKOA_00318) or (IJAIGKOA_03146 and IJAIGKOA_03674 and IJAIGKOA_03611).
- water + Three disacharide linked murein units (pentapeptide crosslinked tetrapeptide (A2pm->D-ala) tetrapeptide corsslinked tetrapeptide (A2pm->D-ala)) (middle of chain) -> D-alanine + Three disacharide linked murein units (tetrapeptide crosslinked tetrapeptide (A2pm->D-ala) & tetrapeptide corsslinked tetrapeptide (A2pm->D-ala)) (middle of chain) in the periplasm. Murein D,D-carboxypeptidase (murein5px4px4p) (periplasm), encoded by IJAIGKOA_03149 or IJAIGKOA_00539 or IJAIGKOA_02882 or IJAIGKOA_01702 or IJAIGKOA_01271 or IJAIGKOA_03410.
- water + Three disacharide linked murein units (tetrapeptide crosslinked tetrapeptide (A2pm->D-ala) & tetrapeptide corsslinked tetrapeptide (A2pm->D-ala)) (middle of chain) -> Three disacharide linked murein units (tetrapeptide crosslinked tetrapeptide (A2pm->D-ala), one uncrosslinked tetrapaptide) (middle of chain) in the periplasm. Murein D,D-endopeptidase (murein4px4px4p) (periplasm), encoded by IJAIGKOA_00539 or IJAIGKOA_01377 or IJAIGKOA_01574 or IJAIGKOA_03410 or IJAIGKOA_01533 or IJAIGKOA_02057 or IJAIGKOA_01851.
- Three disacharide linked murein units (tetrapeptide crosslinked tetrapeptide (A2pm->D-ala), one uncrosslinked tetrapaptide) (middle of chain) -> N-Acetyl-D-glucosamine(anhydrous)N-Acetylmuramyl-tetrapeptide + Two disacharide linked murein units, tetrapeptide corsslinked tetrapeptide (A2pm->D-ala) (middle of chain) in the periplasm. Murein lytic transglycosylase (murein4px4p4p) (periplasm), encoded by IJAIGKOA_03764 or IJAIGKOA_00898 or IJAIGKOA_01012 or IJAIGKOA_02531 or IJAIGKOA_00751 or IJAIGKOA_01149 or IJAIGKOA_03547 or IJAIGKOA_02626.
- Two linked disacharide pentapeptide murein units (uncrosslinked, middle of chain) -> D-alanyl-D-alanine zwitterion + Two disacharide linked murein units, pentapeptide corsslinked tripeptide (A2pm->A2pm) (middle of chain) in the periplasm. Murein crosslinking transpeptidase 1B:(A2pm->A2pm) (periplasm), encoded by IJAIGKOA_02033 or IJAIGKOA_02796.
- water + Two disacharide linked murein units, pentapeptide corsslinked tripeptide (A2pm->A2pm) (middle of chain) -> D-alanyl-D-alanine zwitterion + Two disacharide linked murein units, tripeptide crosslinked tripeptide (A2pm->A2pm) (middle of chain) in the periplasm. Murein L,D-carboxypeptidase (murein5px3p) (periplasm), encoded by IJAIGKOA_02796 or IJAIGKOA_01721 or IJAIGKOA_02610 or IJAIGKOA_02033 or IJAIGKOA_02902.
- water + Two disacharide linked murein units, tripeptide crosslinked tripeptide (A2pm->A2pm) (middle of chain) -> Two linked disacharide tripeptide murein units (uncrosslinked, middle of chain) in the periplasm. Murein L,D-endopeptidase (murein3px3p) (periplasm), encoded by IJAIGKOA_01377.
- water + Two disacharide linked murein units, pentapeptide corsslinked tripeptide (A2pm->A2pm) (middle of chain) -> Two linked disacharide pentapeptide and tripeptide murein units (uncrosslinked, middle of chain) in the periplasm. Murein L,D-endopeptidase (murein5px3p) (periplasm), encoded by IJAIGKOA_01377.
- water + Two linked disacharide pentapeptide and tripeptide murein units (uncrosslinked, middle of chain) -> D-alanine + Two linked disacharide tetrapeptide and tripeptide murein units (uncrosslinked, middle of chain) in the periplasm. Murein D,D-carboxypeptidase (murein5p3p) (periplasm), encoded by IJAIGKOA_03149 or IJAIGKOA_00539 or IJAIGKOA_02882 or IJAIGKOA_01702 or IJAIGKOA_01271 or IJAIGKOA_03410.
- Protein disulfide isomerase II (oxidized) + 2 glutathionate(1-) -> Protein disulfide isomerase II (reduced) + glutathione disulfide(2-) in the periplasm. DsbC:glutathione thiotransferase, encoded by IJAIGKOA_00817.
- Periplasmic disulfide isomerase/thiol-disulphide oxidase (oxidized) + 2 glutathionate(1-) -> Periplasmic disulfide isomerase/thiol-disulphide oxidase (reduced) + glutathione disulfide(2-) in the periplasm. DsbG:glutathione thiotransferase, encoded by IJAIGKOA_03177.
- water + Phosphatidylethanolamine (ditetradec-7-enoyl, n-C14:1) -> 1-Acyl-sn-glycero-3-phosphoethanolamine (n-C14:1) + hydron + myristoleate in the periplasm. Phospholipase A2 (phosphatidylethanolamine, n-C14:1) (periplasm), encoded by IJAIGKOA_04353.
- 1-Acyl-sn-glycero-3-phosphoethanolamine (n-C14:1) + water -> glycerophosphatidylethanolamine + hydron + myristoleate in the periplasm. Lysophospholipase L1 (2-acylglycerophosphoethanolamine, n-C14:1) (periplasm), encoded by IJAIGKOA_03293.
- water + Phosphatidylethanolamine (dioctadec-11-enoyl, n-C18:1) -> 1-Acyl-sn-glycero-3-phosphoethanolamine (n-C18:1) + hydron + oleate in the periplasm. Phospholipase A2 (phosphatidylethanolamine, n-C18:1) (periplasm), encoded by IJAIGKOA_04353.
- 1-Acyl-sn-glycero-3-phosphoethanolamine (n-C18:1) + water -> glycerophosphatidylethanolamine + hydron + oleate in the periplasm. Lysophospholipase L1 (2-acylglycerophosphoethanolamine, n-C18:1) (periplasm), encoded by IJAIGKOA_03293.
- water + Phosphatidylethanolamine (ditetradecanoyl, n-C14:0) -> 1-myristoyl-sn-glycero-3-phosphoethanolamine zwitterion + hydron + tetradecanoate in the periplasm. Phospholipase A2 (phosphatidylethanolamine, n-C14:0) (periplasm), encoded by IJAIGKOA_04353.
- water + Two linked disacharide pentapeptide murein units (uncrosslinked, middle of chain) -> D-alanine + Two linked disacharide pentapeptide and tetrapeptide murein units (uncrosslinked, middle of chain) in the periplasm. Murein D,D-carboxypeptidase (murein5p5p) (periplasm), encoded by IJAIGKOA_03149 or IJAIGKOA_00539 or IJAIGKOA_02882 or IJAIGKOA_01702 or IJAIGKOA_01271 or IJAIGKOA_03410.
- N-Acetyl-D-glucosamine(anhydrous)N-Acetylmuramyl-tetrapeptide + water -> N-acetyl-D-glucosamine + 1,6-anhydrous-N-Acetylmuramyl-tetrapeptide in the cytosol. N-Acetyl-D-glucosamine(anhydrous)N-Acetylmuramyl-tetrapeptide beta -1,4-N-acetylglucosaminidase, encoded by IJAIGKOA_02616.
- 1,6-anhydrous-N-Acetylmuramyl-tetrapeptide + water -> D-alanine + 1,6-anhydrous-N-Acetylmuramyl-tripeptide in the cytosol. Anhydrous-N-Acetylmuramyl-tetrapeptide L,D-carboxypeptidase, encoded by IJAIGKOA_02532.
- 1,6-anhydrous-N-Acetylmuramyl-tetrapeptide + water -> L-alanine-D-glutamate-meso-2,6-diaminoheptanedioate-D-alanine + 1,6-anhydro-N-acetyl-beta-muramate in the cytosol. Anhydrous-N-Acetylmuramyl-tetrapeptide amidase, encoded by IJAIGKOA_03650.
- water + Two linked disacharide pentapeptide murein units (uncrosslinked, middle of chain) -> D-alanyl-D-alanine zwitterion + Two linked disacharide pentapeptide and tripeptide murein units (uncrosslinked, middle of chain) in the periplasm. Murein L,D-carboxypeptidase (murein5p5p) (periplasm), encoded by IJAIGKOA_02610 or IJAIGKOA_02033 or IJAIGKOA_02902 or IJAIGKOA_02796 or IJAIGKOA_01721.
- water + Phosphatidylglycerophosphate (didodecanoyl, n-C12:0) -> Phosphatidylglycerol (didodecanoyl, n-C12:0) + hydrogenphosphate in the periplasm. Phosphatidylglycerol phosphate phosphatase (periplasm, n-C14:0), encoded by IJAIGKOA_03369 or IJAIGKOA_02439.
- water + Phosphatidylglycerophosphate (dioctadec-11-enoyl, n-C18:1) -> Phosphatidylglycerol (dioctadec-11-enoyl, n-C18:1) + hydrogenphosphate in the periplasm. Phosphatidylglycerol phosphate phosphatase (periplasm, n-C18:1), encoded by IJAIGKOA_03369 or IJAIGKOA_02439.
- 2-Acyl-sn-glycero-3-phosphoglycerol (n-C14:0) + water -> sn-glycero-3-phosphoglycerol(1-) + hydron + tetradecanoate in the cytosol. Lysophospholipase L2 (2-acylglycerophosphoglycerol, n-C14:0), encoded by IJAIGKOA_04349.
- 2-Acyl-sn-glycero-3-phosphoglycerol (n-C16:0) + water -> sn-glycero-3-phosphoglycerol(1-) + hydron + hexadecanoate in the cytosol. Lysophospholipase L2 (2-acylglycerophosphoglycerol, n-C16:0), encoded by IJAIGKOA_04349.
- 2-Acyl-sn-glycero-3-phosphoglycerol (n-C12:0) + water -> dodecanoate + sn-glycero-3-phosphoglycerol(1-) + hydron in the cytosol. Lysophospholipase L2 (2-acylglycerophosphoglycerol, n-C12:0), encoded by IJAIGKOA_04349.
- (Kdo)2-lipid A(6-) (E. coli) + Phosphatidylethanolamine (dihexadec-9enoyl, n-C16:1) -> 1,2-di-palmitoleoyl-2-sn-glycerol + Phosphoethanolamine KDO(2)-lipid (A) in the periplasm. Phosphoethanolamine transferase (c-C16:1), encoded by IJAIGKOA_00164.
- CDP-dipalmitoyl-sn-glycerol(2-) + L-serine -> cytidine 5'-monophosphate(2-) + hydron + Phosphatidylserine (dihexadecanoyl, n-C16:0) in the cytosol. Phosphatidylserine syntase (n-C16:0), encoded by IJAIGKOA_01122.
- water + Phosphatidylglycerophosphate (dihexadec-9-enoyl, n-C16:1) -> Phosphatidylglycerol (dihexadec-9-enoyl, n-C16:1) + hydrogenphosphate in the periplasm. Phosphatidylglycerol phosphate phosphatase (periplasm, n-C16:1), encoded by IJAIGKOA_03369 or IJAIGKOA_02439.
- water + Phosphatidylethanolamine (ditetradec-7-enoyl, n-C14:1) -> 2-Acyl-sn-glycero-3-phosphoethanolamine (n-C14:1) + hydron + myristoleate in the periplasm. Phospholipase A1 (phosphatidylethanolamine, n-C14:1) (periplasm), encoded by IJAIGKOA_04353.
- 2-Acyl-sn-glycero-3-phosphoethanolamine (n-C12:0) + water -> dodecanoate + glycerophosphatidylethanolamine + hydron in the cytosol. Lysophospholipase L2 (2-acylglycerophosphoethanolamine, n-C12:0), encoded by IJAIGKOA_04349.
- water + Phosphatidylethanolamine (didodecanoyl, n-C12:0) -> PE(12:0/0:0) + dodecanoate + hydron in the periplasm. Phospholipase A2 (phosphatidylethanolamine, n-C12:0) (periplasm), encoded by IJAIGKOA_04353.
- 2-dodecanoyl-sn-glycerol 3-phosphate + water -> dodecanoate + sn-glycerol 3-phosphate(2-) + 2 hydron in the cytosol. Lysophospholipase L2 (2-acylglycerophosphotidate, n-C12:0), encoded by IJAIGKOA_04349.
- water + Phosphatidylethanolamine (dihexadec-9enoyl, n-C16:1) -> 1-Acyl-sn-glycero-3-phosphoethanolamine (n-C16:1) + hydron + palmitoleate in the periplasm. Phospholipase A2 (phosphatidylethanolamine, n-C16:1) (periplasm), encoded by IJAIGKOA_04353.
- 1-Acyl-sn-glycero-3-phosphoethanolamine (n-C16:1) + water -> glycerophosphatidylethanolamine + hydron + palmitoleate in the periplasm. Lysophospholipase L1 (2-acylglycerophosphoethanolamine, n-C16:1) (periplasm), encoded by IJAIGKOA_03293.
- 2-tetradecanoyl-sn-glycerol 3-phosphate + water -> sn-glycerol 3-phosphate(2-) + 2 hydron + tetradecanoate in the cytosol. Lysophospholipase L2 (2-acylglycerophosphotidate, n-C14:0), encoded by IJAIGKOA_04349.
- 2-hexadecanoyl-sn-glycerol 3-phosphate + water -> sn-glycerol 3-phosphate(2-) + 2 hydron + hexadecanoate in the cytosol. Lysophospholipase L2 (2-acylglycerophosphotidate, n-C16:0), encoded by IJAIGKOA_04349.
- 2-hexadec-9-enoyl-sn-glycerol 3-phosphate + water -> sn-glycerol 3-phosphate(2-) + 2 hydron + palmitoleate in the cytosol. Lysophospholipase L2 (2-acylglycerophosphotidate, n-C16:1), encoded by IJAIGKOA_04349.
- 2-octadecanoyl-sn-glycerol 3-phosphate + water -> sn-glycerol 3-phosphate(2-) + 2 hydron + octadecanoate in the cytosol. Lysophospholipase L2 (2-acylglycerophosphotidate, n-C18:0), encoded by IJAIGKOA_04349.
- 2-octadec-11-enoyl-sn-glycerol 3-phosphate + water -> sn-glycerol 3-phosphate(2-) + 2 hydron + oleate in the cytosol. Lysophospholipase L2 (2-acylglycerophosphotidate, n-C18:1), encoded by IJAIGKOA_04349.
- GTP(4-) + water -> Cyclic pyranopterin monophosphate + diphosphate(3-) in the cytosol. Cyclic pyranopterin monophosphate synthase, encoded by IJAIGKOA_02938 and IJAIGKOA_02940.
- ATP(4-) + (R)-lipoic acid -> Lipoyl-AMP + diphosphate(3-) in the cytosol. Lipoate-ATP adenylate transferase, encoded by IJAIGKOA_03771.
- Lipoyl-AMP -> adenosine 5'-monophosphate(2-) + Lipoate (protein bound) in the cytosol. Lipoyl-adenylate protein ligase, encoded by IJAIGKOA_03771.
- water + 1-O-methyl-Beta-D-glucuronate -> D-glucopyranuronate + methanol in the cytosol. 1-O-Methyl-Beta-D-glucuronidase, encoded by IJAIGKOA_02096.
- Fe-enterobactin + water -> 2-3-dihydroxybenzoylserine trimer-Fe-III in the cytosol. Enterochelin Esterase (Fe containing), encoded by IJAIGKOA_03198.
- 2 2-3-dihydroxybenzoylserine trimer-Fe-III + NADPH(4-) -> 2 2-3-dihydroxybenzoylserine trimer + 2 iron(2+) + 3 hydron + NADP(3-) in the cytosol. Fe(III)-(2,3-dihydroxybenzoylserine)3 reductase via NADPH, encoded by IJAIGKOA_00646.
- (S)-S-adenosyl-L-methionine + tellurite -> S-adenosyl-L-homocysteine zwitterion + methanetelluronate(1-) in the cytosol. tellurite methyltransferase, encoded by IJAIGKOA_02287.
- (2S)-2-hydroxy-3,4-diketopentyl phosphate(2-) -> 3-hydroxy-5-phosphonooxypentane-2,4-dione in the cytosol. Phospho-AI-2 isomerase, encoded by IJAIGKOA_02196.
- water + Isoprimeverose -> D-glucopyranose + D-xylopyranose in the cytosol. ?-D-xyloside xylohydrolase, encoded by IJAIGKOA_00050.
- (Kdo)2-lipid A(6-) (E. coli) + Phosphatidylethanolamine (dioctadec-11-enoyl, n-C18:1) -> 1,2-di-[(11Z)-octadecenoyl]glycerol + Phosphoethanolamine KDO(2)-lipid (A) in the periplasm. Phosphoethanolamine transferase (c-C16:1), encoded by IJAIGKOA_00164.
- FMN + water -> hydrogenphosphate + riboflavin in the periplasm. Acid phosphatase (FMN), encoded by IJAIGKOA_03402.
- 2-hydroxycyclohepta-1,4,6-triene-1-carboxyl-CoA + water -> 2-hydroxycyclohepta-1,4,6-triene-1-carboxylate + coenzyme A(4-) in the cytosol. 2-hydroxycyclohepta-1,4,6-triene-1-carboxyl-CoA thioesterase, encoded by IJAIGKOA_02317.
- Ecoli_panGEMs__C16463 + water -> pGpG(3-) in the cytosol. cyclic bis(3'->5')diguanylate 3'-guanylylhydrolase, encoded by IJAIGKOA_01893 and IJAIGKOA_02888 and IJAIGKOA_01532 and IJAIGKOA_01307 and IJAIGKOA_00183 and IJAIGKOA_04107 and IJAIGKOA_03331 and IJAIGKOA_02557.
- Ecoli_panGEMs__C11478 + (S)-S-adenosyl-L-methionine -> Ecoli_panGEMs__C04728 + S-adenosyl-L-homocysteine zwitterion in the cytosol. S-adenosyl-L-methionine:tRNA 5-(aminomethyl)-2-thiouridylate N-methyltransferase, encoded by IJAIGKOA_01381.
- Ecoli_panGEMs__cph4 -> 7-carboxylato-7-deazaguanine + Ecoli_panGEMs__nh4 in the cytosol. 6-carboxy-5,6,7,8-tetrahydropterin ammonia-lyase, encoded by IJAIGKOA_00935.
- Ecoli_panGEMs__acoa + L-glutamine -> Ecoli_panGEMs__C02716 + coenzyme A(4-) in the cytosol. acyl-CoA:L-glutamine N-acyltransferase, encoded by IJAIGKOA_00866.
- Ecoli_panGEMs__C22293 + water -> acetate + cytidine in the cytosol. N4-acetylcytidine amidohydrolase, encoded by IJAIGKOA_00810.
- Ecoli_panGEMs__C03798 -> Ecoli_panGEMs__C03633 in the cytosol. peptidylproline cis-trans-isomerase, encoded by IJAIGKOA_00367 and IJAIGKOA_00350 and IJAIGKOA_04398 and IJAIGKOA_03956 and IJAIGKOA_03729 and IJAIGKOA_03264.
- 2 Ecoli_panGEMs__focytcc553 + Ecoli_panGEMs__h2o2 -> 2 Ecoli_panGEMs__ficytc + 2 water in the cytosol. ferrocytochrome-c:hydrogen-peroxide oxidoreductase, encoded by IJAIGKOA_00194.
- Ecoli_panGEMs__C21171 + water -> Ecoli_panGEMs__C08362 + Ecoli_panGEMs__C21172 in the cytosol. [Wnt]-O-(9Z)-hexadec-9-enoyl-L-serine acylhydrolase, encoded by IJAIGKOA_03973 and IJAIGKOA_03098.
- Ecoli_panGEMs__G10599 + Ecoli_panGEMs__G10618 -> Ecoli_panGEMs__G00008 + Ecoli_panGEMs__G10622 in the cytosol. dolichyl beta-D-glucosyl-phosphate:alpha-D-Glc-(1->3)-alpha-D-Glc-(1->3)-alpha-D-Man-(1->2)-alpha-D-Man-(1->2)-alpha-D-Man-(1->3)-[alpha-D-Man-(1->2)-alpha-D-Man-(1->3)-[alpha-D-Man-(1->2)-alpha-D-Man-(1->6)]-alpha-D-Man-(1->6)]-beta-D-Man-(1->4)-beta-D-GlcNAc-(1->4)-alpha-D-GlcNAc-diphosphodolichol alpha-1,2-glucosyltransferase (configuration-retaining), encoded by IJAIGKOA_03423.
- Ecoli_panGEMs__cdpdag_cho + Ecoli_panGEMs__pglyc_cho -> Ecoli_panGEMs__clpn_cho + cytidine 5'-monophosphate(2-) in the cytosol. CDP-diacylglycerol:phosphatidylglycerol diacylglycerolphosphotransferase (CMP-forming), encoded by IJAIGKOA_02676.
- glutathionate(1-) -> Ecoli_panGEMs__5oxpro + L-cysteinylglycine zwitterion in the cytosol. glutathione gamma-glutamyl cyclotransferase (5-oxo-L-proline producing), encoded by IJAIGKOA_02502.
- Ecoli_panGEMs__C11516 + water -> Ecoli_panGEMs__manglyc + hydrogenphosphate in the cytosol. 2-O-(alpha-D-mannosyl)-3-phosphoglycerate phosphohydrolase, encoded by IJAIGKOA_01756.
- iron(3+) + Ferrichrome minus Fe(III) -> Ferrichrome in the extracellular space. Ferrichrome Fe(III)-loading reaction (spontaneous), spontaneous (no gene).
- aerobactinate(3-) + iron(3+) -> Aerobactin in the extracellular space. Aerobactin Fe-loading reaction (spontaneous), spontaneous (no gene).
- iron(3+) + Ferroxamine minus Fe(3) -> Generic ferrioxamine-Fe-III in the extracellular space. Ferroxamine Fe3-loading reaction (spontaneous), spontaneous (no gene).
- enterobactin + iron(3+) -> Fe-enterobactin in the extracellular space. Enterobactin Fe(III) binding (spontaneous), spontaneous (no gene).
- iron(3+) + Fe(III)hydoxamate, unloaded -> Fe(III)hydroxamate in the extracellular space. Fe(III) hydroxamate Fe-loading reaction (spontaneaous), spontaneous (no gene).
- Coprogen unloaded (no Fe(III)) + iron(3+) -> Coprogen in the extracellular space. Coprogen Fe-loading reaction (spontaneaous), spontaneous (no gene).
- 2 citrate(3-) + iron(3+) -> Fe(III)dicitrate in the extracellular space. Dicitrate Fe(III) binding (spontaneous), spontaneous (no gene).
- citrate(3-) <-> cis-aconitate(3-) + water in the cytosol. aconitase (half-reaction A, Citrate hydro-lyase), encoded by IJAIGKOA_03642 or IJAIGKOA_02441. Rhea 10228.
- 2 Fe-enterobactin + NADPH(4-) -> 2 enterobactin + 2 iron(2+) + hydron + NADP(3-) in the cytosol. Fe-enterobactin reduction via nadph, encoded by IJAIGKOA_00646.
- 2 Fe(III)dicitrate + NADPH(4-) -> 4 citrate(3-) + 2 iron(2+) + hydron + NADP(3-) in the cytosol. Ferric-dicitrate reductase via nadph, encoded by IJAIGKOA_00646.